Quorum sensing - Helicobacter pylori HPAG1
KEGG pathway hpa02024
Organism: Helicobacter pylori HPAG1 (Prokaryotes > Bacteria > Campylobacterota > Helicobacter)
Projected from a reference pathway through KEGG orthologs, so not all of it need apply to this organism.
Class: Cellular Processes > Cellular community - prokaryotes

Quorum sensing (QS) is a regulatory system that allows bacteria to share information about cell density and adjust gene expression accordingly. All QS bacteria produce and release chemical signal molecules called autoinducers (AIs) that increase in concentration as a function of cell density. The most commonly studied AIs belong to one of the following three categories: acylated homoserine lactones, also referred to as AI-1, used by Gram-negative bacteria; peptide signals, used by Gram-positive bacteria; and AI-2, used by both Gram-negative and Gram-positive bacteria. QS can be divided into at least 4 steps: production of AIs by the bacterial cell; release of AIs, either actively or passively, into the surrounding environment; recognition of AIs by specific receptors; and leading to changes in gene regulation once they exceed a threshold concentration. The processes controlled by QS include virulence, competence, conjugation, antibiotic production, motility, sporulation, and biofilm formation.

Interactions and regulation (reference wiring, genes placed by orthology)
- HPAG1_0105 [luxS] is linked to R-THMF (relation type not given).

Genes
- HPAG1_0105: autoinducer-2 synthase [K07173; EC 4.4.1.21]
- HPAG1_1230: anthranilate synthase component I [K01657; EC 4.1.3.27]
- HPAG1_1231: anthranilate synthase component II, glutamine amido-transferase [K01658; EC 4.1.3.27]
- HPAG1_0132: tyrosine-regulated 3-deoxy-D-arabino-heptulosonate 7-phosphate synthase [K01626; EC 2.5.1.54]
- HPAG1_0787: GTP cyclohydrolase II [K01497; EC 3.5.4.25]
- HPAG1_1407: riboflavin biosynthesis protein [K11752; EC 3.5.4.26, 1.1.1.193]
- HPAG1_1376: 60 kDa inner-membrane protein [K03217]
- HPAG1_1143: preprotein translocase subunit SecE [K03073]
- HPAG1_1199: protein translocation protein [K03075]
- HPAG1_1245: preprotein translocase subunit [K03076]
- HPAG1_1500: conserved hypothetical secreted protein [K03210]
- HPAG1_0772: preprotein translocase subunit [K03070; EC 7.4.2.8]
- HPAG1_0748: signal recognition particle receptor [K03110]
- HPAG1_1091: signal recognition particle protein [K03106; EC 3.6.5.4]
